Exchange and demand reactions in an organism or community that the file does not name
Subsystem of iECO26_1355 (pascalaldo/bigg_models_data), a genome-scale metabolic model of an organism or community that the file does not name. It holds 343 reactions.

Boundary reactions, cytosol, leaves the system: p-Cresol; 5'-deoxyribose; Aminoacetaldehyde; S-Adenosyl-4-methylthio-2-oxobutanoate; (2R,4S)-2-methyl-2,3,3,4-tetrahydroxytetrahydrofuran; Oxamate.

Boundary reactions, extracellular space, leaves the system: (R)-Propane-1,2-diol; (S)-Propane-1,2-diol; 1,4-alpha-D-glucan; 1,5-Diaminopentane; 2',3'-Cyclic AMP; 2',3'-Cyclic CMP; 2',3'-Cyclic GMP; 2',3'-Cyclic UMP; 2,3-diaminopropionate; meso-2,6-Diaminoheptanedioate; 2-Dehydro-3-deoxy-D-gluconate; 3,4-Dihydroxyphenylacetaldehyde; 3'-AMP; 3'-cmp; 3'-GMP; 3-hydroxycinnamic acid; 3-Hydroxypropanoate; 3-(3-hydroxy-phenyl)propionate; 3'-UMP; 4-Aminobutanoate; 4-Hydroxyphenylacetaldehyde; 5-Dehydro-D-gluconate; 5-Methylthio-D-ribose; L-alanine-D-glutamate; L-alanine-D-glutamate-meso-2,6-diaminoheptanedioate; L-alanine-D-glutamate-meso-2,6-diaminoheptanedioate-D-alanine; L-alanine-L-glutamate; Acetate; Acetoacetate; Acetaldehyde; N-Acetyl-D-galactosamine; N-Acetyl-D-galactosamine 1-phosphate; N-Acetyl-D-glucosamine; N-Acetyl-D-glucosamine 1-phosphate; N-Acetyl-D-mannosamine; N-Acetylmuramate; N-Acetylneuraminate; 4-Amino-4-deoxy-L-arabinose modified core oligosaccharide lipid A; O-Acetyl-L-serine; Adenine; Adenosine; Adenosylcobalamin; silver; Agmatine; 2-Oxoglutarate; beta-Alanine; D-Alanine; L-Alanine; D-Alanyl-D-alanine; D-Allose; Allantoin; AMP; N-Acetyl-D-glucosamine(anhydrous)N-Acetylmuramic acid; L-Arabinose; Arbutin; aerobactin minus Fe3; Aerobactin; L-Arginine; L-Ascorbate; L-Asparagine; arsenite; L-Aspartate; Biotin; Butyrate (n-C4:0); butanesulfonate; Cobinamide; Cadmium; Cys-Gly; Choline; N,N'-diacetylchitobiose; Citrate; Chloramphenicol; CMP; core oligosaccharide lipid A; core oligosaccharide lipid A diphosphate; coprogen; coprogen unloaded (no Fe(III)); L-Carnitine; D-Carnitine; Cytosine; Cu+; Hydrogen cyanide; Cyanate; D-Cysteine; L-Cysteine; Cytidine; Deoxyadenosine; dAMP; Decanoate (n-C10:0); dCMP; Deoxycytidine; Dodecanoate (n-C12:0); dGMP; Deoxyguanosine; Dihydroxyacetone; dIMP; Deoxyinosine; Dimethyl sulfide; Dimethyl sulfoxide; Dopamine; doxorubicin; dTMP; dUMP; Deoxyuridine; (enterobacterial common antigen)x4 core oligosaccharide lipid A; phosphoethanolamine KDO(2)-lipid (A); Enterochelin; Ethanolamine; ethanesulfonate; Ethanol; D-Fructose 6-phosphate; Formaldehyde; Fe(III)dicitrate; ferric 2,3-dihydroxybenzoylserine; Fe(III)hydroxamate; Fe(III)hydoxamate, unloaded; Ferrichrome; Ferrichrome minus Fe(III); Fe-enterobactin; ferroxamine; ferroxamine minus Fe(3); Formate; D-Fructose; fructoselysine; D-Fructuronate; L-Fucose; Fumarate; fusidic acid; D-Glucose 1-phosphate; sn-Glycero-3-phosphocholine; sn-Glycero-3-phosphoethanolamine; Glycerophosphoglycerol; sn-Glycero-3-phospho-1-inositol; Glycerophosphoserine; D-Glucose 6-phosphate; D-Galactose; beta D-Galactose; alpha-D-Galactose 1-phosphate; D-Galactarate; D-Galactonate; L-Galactonate; Galactitol; D-Galacturonate; D-Glucosamine; D-Glucosamine 6-phosphate; gamma-butyrobetaine; GDP; D-Gluconate; D-Glucarate; D-Glucuronate.

Boundary reactions, extracellular space, leaves the system: D-Glucuronate 1-phosphate; L-Glutamine; L-Glutamate; Glycine; D-Glyceraldehyde; Glycine betaine; Glycerol; (R)-Glycerate; Glycerol 2-phosphate; Glycerol 3-phosphate; Glycolate; GMP; Guanosine; Oxidized glutathione; Reduced glutathione; GTP; Guanine; H2; Hydrogen peroxide; Hydrogen sulfide; hepta-acylated core oligosaccharide lipid A (E. coli); hepta-acylated KDO(2)-lipid (A); Hexadecanoate (n-C16:0); Hexadecenoate (n-C16:1); Hg2+; L-Histidine; L-Homoserine; Hexanoate (n-C6:0); Hypoxanthine; L-Idonate; L-Isoleucine; IMP; Indole; myo-Inositol; Inosine; Isethionic acid; KDO(2)-lipid IV(A); D-Lactate; L-Lactate; Lactose; L-Leucine; KDO(2)-lipid (A); cold adapted KDO(2)-lipid (A); Lipoate; L-Lysine; L-Lyxose; D-Malate; L-Malate; Maltose; Maltohexaose; Maltopentaose; Maltotriose; Maltotetraose; D-Mannose; D-Mannose 6-phosphate; 2(alpha-D-Mannosyl)-D-glycerate; Melibiose; Methanol; D-Methionine; L-Methionine; L-methionine-R-sulfoxide; L-Methionine Sulfoxide; minocycline; myo-Inositol hexakisphosphate; S-Methyl-L-methionine; D-Mannitol; methanesulfonate; Nitrous oxide; Nicotinate; NMN; Nitric oxide; Nitrite; Nitrate; novobiocin; (O16 antigen)x4 core oligosaccharide lipid A; Superoxide anion; octadecanoate (n-C18:0); octadecenoate (n-C18:1); octanoate (n-C8:0); Ornithine; Orotate; Phenylacetaldehyde; Phenethylamine; L-Phenylalanine; Protoheme; (R)-Pantothenate; Propionate (n-C3:0); Propanal; Phenylpropanoate; Phosphonate; L-Proline; L-Prolinylglycine; psicoselysine; O-Phospho-L-serine; Putrescine; Pyridoxamine; Pyridoxal; Pyridoxine; Pyruvate; Quinate; alpha-D-Ribose 5-phosphate; rifampin; D-Ribose; L-Rhamnose; D-Sorbitol; D-Serine; L-Serine; Shikimate; sulfur dioxide; Sulfite; Spermidine; Succinate; Sucrose; sulfoacetate; D-tartrate; L-tartrate; Taurine; Thiocyanate; Thiamin; L-Threonine; L-Threonine O-3-phosphate; Thymine; Thymidine; trimethylamine; Trimethylamine N-oxide; Trehalose; L-Tryptophan; Thiosulfate; tetradecanoate (n-C14:0); tetradecenoate (n-C14:1); tetracycline; Tyramine; L-Tyrosine; Phosphotyrosine; UDP-N-acetyl-D-glucosamine; UDP-N-acetyl-D-galactosamine; UDPglucose; UDPgalactose; UDP-D-glucuronate; UMP; Uracil; Urea; Uridine; L-Valine; Xanthine; Xanthosine 5'-phosphate; Xanthosine; D-Xylose; L-Xylulose; 3 Hydroxyphenylacetic acid.

Boundary reactions, extracellular space, leaves the system: 4 Hydroxyphenylacetic acid; 3 Nitrotyramine; 6 Aminopenicillanic acid; Penicillin G; Phenylacetic acid; Salicin; D Galactosamine; Raffinose; O6 antigen x4 core oligosaccharide lipid A; D-Arabinose; 4-Hydroxyphenylacetate.

Boundary reactions, extracellular space, both ways: Calcium; Cob(I)alamin; Chloride; CO2; Co2+; Cu2+; Fe2+; Fe3+; D-Glucose; H+; H2O; potassium; magnesium; Mn2+; Molybdate; Sodium; Ammonium; nickel; O2; Phosphate; Selenate; selenite; Sulfate; tungstate; Zinc.

Boundary reactions, periplasm, leaves the system: 2 3 2'3' Tetrakis beta hydroxymyristoyl D glucosaminyl 1 6 beta D glucosamine 1 4' bisphosphate.